A KEGG organism pathway
Organism: Micromonospora sp. SH-82 (Prokaryotes > Bacteria > Actinomycetota > Micromonospora)
Derived from the reference map by orthology, which does not show that the pathway is active here.
Only part of this genome's gene assignments is listed here.

Genes
  secA (WHN02_09440): preprotein translocase subunit SecA [K03070; EC 7.4.2.8]
  secA2 (WHN02_19595): preprotein translocase subunit SecA [K03070; EC 7.4.2.8]
  secE (WHN02_01740): preprotein translocase subunit SecE [K03073]
  secF (WHN02_13650): preprotein translocase subunit SecF [K03074]
  secG (WHN02_23710): preprotein translocase subunit SecG [K03075]
  secY (WHN02_01565): preprotein translocase subunit SecY [K03076]
  ffh (WHN02_10795): signal recognition particle subunit SRP54 [K03106; EC 3.6.5.4]
  ftsY (WHN02_10770): fused signal recognition particle receptor [K03110]
  tatA (WHN02_19035): sec-independent protein translocase protein TatA [K03116]
  tatC (WHN02_19030): sec-independent protein translocase protein TatC [K03118]
  yajC (WHN02_13640): preprotein translocase subunit YajC [K03210]
  yidC (WHN02_04715): YidC/Oxa1 family membrane protein insertase [K03217]

The pathway described above: Bacterial secretion system - Micromonospora sp. SH-82
KEGG pathway micn03070
Class: Environmental Information Processing > Membrane transport
